De Novo Triacylglycerol Biosynthesis TG(i-22:0/13:0/i-17:0) (SMP0104212, PW105252)

Organism: Mus musculus
Category: Metabolite Pathway / Metabolic
Propagated by homology from SMP0041660

Summary:
A triglyceride (TG, triacylglycerol, TAG, or triacylglyceride) is an ester derived from glycerol and three fatty acids. Triglycerides are the main constituents of body fat in humans and other animals, as well as vegetable fat. They are also present in the blood to enable the bidirectional transference of adipose fat and blood glucose from the liver, and are a major component of human skin oils (Wikipedia). De novo biosynthesis of triglycerides is also known as the phosphatidic acid pathway, and it is mainly associated with the liver and adipose tissue. All membrane-localized enzymes are coloured dark green in the image. First, dihydroxyacetone phosphate (or glycerone phosphate) from glycolysis is used by the cytosolic enzyme glycerol-3-phosphate dehydrogenase [NAD(+)] to synthesize sn-glycerol 3-phosphate. Second, the mitochondrial outer membrane enzyme glycerol-3-phosphate acyltransferase esterifies an acyl-group to the sn-1 position of sn-glycerol 3-phosphate to form 1-acyl-sn-glycerol 3-phosphate (lysophosphatidic acid or LPA). The next three steps are localized to the endoplasmic reticulum membrane. The enzyme 1-acyl-sn-glycerol-3-phosphate acyltransferase converts LPA into phosphatidic acid (1,2-diacyl-sn-glycerol 3-phosphate) by esterifying an acyl-group to the sn-2 position of the glycerol backbone. Next, magnesium-dependent phosphatidate phosphatase catalyzes the conversion of phosphatidic acid into diacylglycerol. Last, the enzyme diacylglycerol O-acyltransferase synthesizes triacylglycerol from diacylglycerol and a fatty acyl-CoA.

Proteins:
Diacylglycerol O-acyltransferase 1 (Dgat1, Q9Z2A7); Glycerol-3-phosphate acyltransferase 1, mitochondrial (Gpam, Q61586); Phosphatidate phosphatase LPIN1 (Lpin1, Q91ZP3); 1-acyl-sn-glycerol-3-phosphate acyltransferase beta (Agpat2, Q8K3K7); Glycerol-3-phosphate dehydrogenase [NAD(+)], cytoplasmic (Gpd1, P13707)

Metabolites:
Coenzyme A; DG(i-22:0/13:0/0:0); Dihydroxyacetone phosphate; Glycerol 3-phosphate; Hydrogen Ion; Isodocosanoyl-CoA; Isoheptadecanoyl-CoA; LPA(i-22:0/0:0); NAD; NADH; PA(i-22:0/13:0); Phosphate; TG(i-22:0/13:0/i-17:0); Tridecanoyl-CoA; Water

Steps:
1. NADH + Dihydroxyacetone phosphate + Hydrogen Ion => NAD + Glycerol 3-phosphate; catalyst: Glycerol-3-phosphate dehydrogenase [NAD(+)], cytoplasmic (Gpd1)
2. Isodocosanoyl-CoA + Glycerol 3-phosphate => Coenzyme A + LPA(i-22:0/0:0); catalyst: Glycerol-3-phosphate acyltransferase 1, mitochondrial (Gpam)
3. Transport: LPA(i-22:0/0:0) [Mitochondrial Outer Membrane] => LPA(i-22:0/0:0) [Endoplasmic Reticulum Membrane]
4. LPA(i-22:0/0:0) + Tridecanoyl-CoA => Coenzyme A + PA(i-22:0/13:0); catalyst: 1-acyl-sn-glycerol-3-phosphate acyltransferase beta (Agpat2)
5. PA(i-22:0/13:0) + Water => DG(i-22:0/13:0/0:0) + Phosphate; catalyst: Phosphatidate phosphatase LPIN1 (Lpin1)
6. Isoheptadecanoyl-CoA + DG(i-22:0/13:0/0:0) => Coenzyme A + TG(i-22:0/13:0/i-17:0); catalyst: Diacylglycerol O-acyltransferase 1 (Dgat1)

Linked pathways:
Glycolysis via Dihydroxyacetone phosphate

References:
PMID 8944226, PMID 3027100, PMID 3755721, PMID 3015943, PMID 11792863, PMID 11138012, PMID 16141072